One subsystem of Path2Models BMID000000140403, a genome-scale metabolic model of Clostridium sp. BNL1100: 43 reactions and 80 genes.
The model assigns no subsystems; reactions are grouped by the KEGG pathway of their KEGG reaction, so a group may be only a fragment of its pathway. Arrows are two-way because the pipeline did not curate directions.

- H(+) + GDP-4-dehydro-6-deoxy-alpha-D-mannose(2-) + NADPH ⇌ GDP-beta-L-fucose(2-) + NADP(+) in the intracellular. GDP-L-fucose:NADP+ 4-oxidoreductase (3,5-epimerizing) (EC 1.1.1.271), encoded by Clo1100_4056.
- H(+) + UDP-N-acetyl-3-O-(1-carboxylatovinyl)-alpha-D-glucosamine + NADPH ⇌ NADP(+) + UDP-N-acetyl-alpha-D-muramate in the intracellular. UDP-N-acetylmuramate:NADP+ oxidoreductase (EC 1.1.1.158), encoded by Clo1100_2735 or MetaCyc_GJVM_2733_MONOMER.
- H(+) + NADH(2-) + UDP-N-acetyl-3-O-(1-carboxylatovinyl)-alpha-D-glucosamine ⇌ UDP-N-acetyl-alpha-D-muramate + NAD(+) in the intracellular. UDP-N-acetylmuramate:NADP+ oxidoreductase (EC 1.1.1.158), encoded by Clo1100_2735.
- H2O + 2 NAD(+) + UDP-N-acetyl-alpha-D-mannosamine ⇌ 3 H(+) + 2 NADH(2-) + UDP-N-acetyl-alpha-D-mannosaminouronate in the intracellular. UDP-N-acetyl-D-mannosamine:NAD+ 1-oxidoreductase (EC 1.1.1.336), encoded by Clo1100_3698.
- H2O + 2 NAD(+) + UDP-N-acetyl-alpha-D-galactosamine ⇌ 2 H(+) + H(+) + 2 NADH(2-) + UDP-N-2-acetamido-2-deoxy-alpha-D-glucuronate in the intracellular. R06894 (EC 1.1.1.-), encoded by Clo1100_2991.
- H2O + GDP-4-dehydro-6-deoxy-alpha-D-mannose(2-) ⇌ GDP-alpha-D-mannose in the intracellular. GDP-mannose 4,6-hydro-lyase (GDP-4-dehydro-6-deoxy-D-mannose-forming) (EC 4.2.1.47), encoded by Clo1100_4055 or MetaCyc_GJVM_4051_MONOMER.
- H(+) + GTP + alpha-D-mannose 1-phosphate(2-) ⇌ diphosphate(3-) + GDP-alpha-D-mannose in the intracellular. GTP:alpha-D-mannose-1-phosphate guanylyltransferase (EC 2.7.7.13), encoded by Clo1100_0376 or Clo1100_2281 or MetaCyc_GJVM_3231_MONOMER or MetaCyc_GJVM_4063_MONOMER.
- H(+) + GDP-alpha-D-mannose + phosphate ⇌ H(+) + GDP(2-) + alpha-D-mannose 1-phosphate(2-) in the intracellular. GDP:D-mannose-1-phosphate guanylyltransferase (EC 2.7.7.22), encoded by Clo1100_0376 or Clo1100_2281 or MetaCyc_GJVM_3231_MONOMER or MetaCyc_GJVM_4063_MONOMER.
- alpha-D-mannose 1-phosphate(2-) ⇌ D-mannopyranose 6-phosphate(2-) in the intracellular. D-mannose 6-phosphate 1,6-phosphomutase (EC 5.4.2.8), encoded by Clo1100_0376 or Clo1100_2281 or MetaCyc_GJVM_1119_MONOMER.
- H(+) + D-mannopyranose 6-phosphate(2-) + ADP ⇌ D-mannopyranose + ATP in the intracellular. ATP:D-mannose 6-phosphotransferase (EC 2.7.1.1, 2.7.1.7), encoded by Clo1100_3878 or MetaCyc_GJVM_3874_MONOMER.
- 2 H(+) + D-mannopyranose 6-phosphate(2-) + Protein histidine ⇌ D-mannopyranose + Protein N(pi)-phospho-L-histidine in the intracellular. Protein-N(pai)-phosphohistidine:sugar N(pai)-phosphotransferase (EC 2.7.1.69), encoded by Clo1100_3878.
- beta-D-fructofuranose 6-phosphate(2-) ⇌ D-mannopyranose 6-phosphate(2-) in the intracellular. D-mannose-6-phosphate aldose-ketose-isomerase (EC 5.3.1.8), encoded by Clo1100_2876 or MetaCyc_GJVM_2874_MONOMER.
- H(+) + diphosphate(3-) + UDP-D-glucose(2-) ⇌ H(+) + UTP (3-) + alpha-D-glucose 1-phosphate(2-) in the intracellular. UTP:alpha-D-glucose-1-phosphate uridylyltransferase (EC 2.7.7.9), encoded by Clo1100_4006 or MetaCyc_GJVM_4002_MONOMER.
- alpha-D-glucose 6-phosphate(2-) ⇌ alpha-D-glucose 1-phosphate(2-) in the intracellular. alpha-D-Glucose 1-phosphate 1,6-phosphomutase (EC 5.4.2.10, 5.4.2.2, 5.4.2.5, 5.4.2.6, 5.4.2.8), encoded by Clo1100_1121 or MetaCyc_GJVM_1119_MONOMER.
- alpha-D-galactose 1-phosphate(2-) + UDP-D-glucose(2-) ⇌ alpha-D-glucose 1-phosphate(2-) + UDP-alpha-D-galactose in the intracellular. UDP-glucose:alpha-D-galactose-1-phosphate uridylyltransferase (EC 2.7.7.12), encoded by Clo1100_1081 or Clo1100_2716 or MetaCyc_GJVM_1079_MONOMER or MetaCyc_GJVM_2714_MONOMER.
- H(+) + ATP + alpha-D-glucose 1-phosphate(2-) ⇌ diphosphate(3-) + ADP-D-glucose in the intracellular. ATP:alpha-D-glucose-1-phosphate adenylyltransferase (EC 2.7.7.27), encoded by Clo1100_3997 or Clo1100_3998 or MetaCyc_GJVM_3993_MONOMER or MetaCyc_GJVM_3994_MONOMER.
- H(+) + diphosphate(3-) + UDP-N-acetyl-alpha-D-glucosamine(2-) ⇌ H(+) + UTP (3-) + N-acetyl-alpha-D-glucosamine 1-phosphate(2-) in the intracellular. UTP:N-acetyl-alpha-D-glucosamine-1-phosphate uridylyltransferase (EC 2.7.7.23), encoded by Clo1100_3289 or Clo1100_3814 or MetaCyc_GJVM_3810_MONOMER.
- H(+) + CoA + N-acetyl-alpha-D-glucosamine 1-phosphate(2-) ⇌ acetyl-CoA(4-) + alpha-D-glucosamine 1-phosphate(1-) in the intracellular. Acetyl-CoA:D-glucosamine-1-phosphate N-acetyltransferase (EC 2.3.1.157), encoded by Clo1100_3289 or Clo1100_3814 or MetaCyc_GJVM_3810_MONOMER.
- H(+) + CoA + N-acetyl-D-glucosamine 6-phosphate ⇌ acetyl-CoA(4-) + 2-ammonio-2-deoxy-D-glucopyranose 6-phosphate(1-) in the intracellular. acetyl-CoA:D-glucosamine-6-phosphate N-acetyltransferase (EC 2.3.1.4), encoded by Clo1100_3080.
- L-glutamine zwitterion + beta-D-fructofuranose 6-phosphate(2-) ⇌ 2-ammonio-2-deoxy-D-glucopyranose 6-phosphate(1-) + L-glutamate in the intracellular. L-glutamine:D-fructose-6-phosphate isomerase (deaminating) (EC 2.6.1.16), encoded by Clo1100_2845 or Clo1100_3284 or Clo1100_2208 or Clo1100_3079 or Clo1100_3307 or MetaCyc_GJVM_2843_MONOMER or MetaCyc_GJVM_3282_MONOMER.
- H2O + 2-ammonio-2-deoxy-D-glucopyranose 6-phosphate(1-) ⇌ NH4(+) + beta-D-fructofuranose 6-phosphate(2-) in the intracellular. D-glucosamine-6-phosphate aminohydrolase (ketol isomerizing) (EC 3.5.99.6), encoded by Clo1100_3079 or Clo1100_3307 or Clo1100_2208 or Clo1100_2845 or Clo1100_3284 or MetaCyc_GJVM_3077_MONOMER or MetaCyc_GJVM_3305_MONOMER.
- beta-D-fructofuranose 6-phosphate(2-) ⇌ alpha-D-glucose 6-phosphate(2-) in the intracellular. alpha-D-Glucose 6-phosphate ketol-isomerase (EC 5.3.1.9), encoded by Clo1100_1220 or MetaCyc_GJVM_1218_MONOMER.
- H(+) + alpha-D-glucose 6-phosphate(2-) + ADP ⇌ ATP + alpha-D-glucose in the intracellular. ATP:alpha-D-glucose 6-phosphotransferase (EC 2.7.1.1, 2.7.1.2), encoded by Clo1100_1778 or Clo1100_3078 or Clo1100_3208 or Clo1100_3878 or MetaCyc_GJVM_3874_MONOMER.
- an oligophosphate + alpha-D-glucose ⇌ an oligophosphate + alpha-D-glucose 6-phosphate(2-) in the intracellular. Polyphosphate:D-glucose 6-phosphotransferase (EC 2.7.1.63), encoded by Clo1100_1778 or Clo1100_3078 or Clo1100_3208 or Clo1100_3878.
- H(+) + ADP + beta-D-fructofuranose 6-phosphate(2-) ⇌ beta-D-fructofuranose + ATP in the intracellular. ATP:D-fructose 6-phosphotransferase (EC 2.7.1.1, 2.7.1.4), encoded by Clo1100_3878 or Clo1100_3081 or Clo1100_3249 or MetaCyc_GJVM_3874_MONOMER.
- H2O + N-acetyl-D-glucosamine 6-phosphate ⇌ acetate + 2-ammonio-2-deoxy-D-glucopyranose 6-phosphate(1-) in the intracellular. N-Acetyl-D-glucosamine-6-phosphate amidohydrolase (EC 3.5.1.25), encoded by Clo1100_3080 or MetaCyc_GJVM_3078_MONOMER.
- H2O + chitin ⇌ acetate + chitosan in the intracellular. Chitin amidohydrolase (EC 3.5.1.41), encoded by MetaCyc_GJVM_151_MONOMER or MetaCyc_GJVM_312_MONOMER or MetaCyc_GJVM_1022_MONOMER or MetaCyc_GJVM_1599_MONOMER or MetaCyc_GJVM_2693_MONOMER or MetaCyc_GJVM_3194_MONOMER or MetaCyc_GJVM_3314_MONOMER.
- alpha-D-glucosamine 1-phosphate(1-) ⇌ 2-ammonio-2-deoxy-D-glucopyranose 6-phosphate(1-) in the intracellular. D-Glucosamine 1-phosphate 1,6-phosphomutase (EC 5.4.2.10, 5.4.2.2), encoded by Clo1100_2848 or MetaCyc_GJVM_2846_MONOMER.
- H(+) + 2-ammonio-2-deoxy-D-glucopyranose 6-phosphate(1-) + ADP ⇌ ATP + 2-ammonio-2-deoxy-D-glucopyranose in the intracellular. ATP:D-glucosamine 6-phosphotransferase (EC 2.7.1.1, 2.7.1.59, 2.7.1.8), encoded by Clo1100_3878.
- H(+) + diphosphate(3-) + UDP-alpha-D-galactose ⇌ H(+) + UTP (3-) + alpha-D-galactose 1-phosphate(2-) in the intracellular. UTP:alpha-D-galactose-1-phosphate uridylyltransferase (EC 2.7.7.10), encoded by Clo1100_1081 or Clo1100_2716 or MetaCyc_GJVM_1079_MONOMER or MetaCyc_GJVM_2714_MONOMER.
- H(+) + alpha-D-galactose 1-phosphate(2-) + ADP ⇌ ATP + D-galactopyranose in the intracellular. ATP:D-galactose 1-phosphotransferase (EC 2.7.1.6), encoded by Clo1100_1082 or Clo1100_2715.
- UDP-D-glucose(2-) ⇌ UDP-alpha-D-galactose in the intracellular. UDP-glucose 4-epimerase (EC 5.1.3.2), encoded by Clo1100_0395 or Clo1100_1083 or MetaCyc_GJVM_395_MONOMER or MetaCyc_GJVM_1081_MONOMER.
- UDP-N-acetyl-alpha-D-glucosamine(2-) + phosphoenolpyruvate ⇌ UDP-N-acetyl-3-O-(1-carboxylatovinyl)-alpha-D-glucosamine + phosphate in the intracellular. Phosphoenolpyruvate:UDP-N-acetyl-D-glucosamine 1-carboxyvinyl-transferase (EC 2.5.1.7), encoded by Clo1100_0306 or Clo1100_2476 or Clo1100_3985 or MetaCyc_GJVM_306_MONOMER or MetaCyc_GJVM_2473_MONOMER or MetaCyc_GJVM_3981_MONOMER.
- N-acetyl-D-glucosamine 6-phosphate ⇌ N-acetyl-D-mannosamine-6-phosphate in the intracellular. N-Acetyl-D-glucosamine 6-phosphate 2-epimerase (EC 5.1.3.9), encoded by Clo1100_3075 or MetaCyc_GJVM_3073_MONOMER.
- H(+) + N-acetyl-D-mannosamine-6-phosphate + ADP ⇌ ATP + N-acetyl-alpha-D-mannosamine in the intracellular. ATP:N-acyl-D-mannosamine 6-phosphotransferase (EC 2.7.1.59, 2.7.1.60), no gene assigned.
- pyruvate + N-acetyl-alpha-D-mannosamine ⇌ N-acetylneuraminate in the intracellular. D-Mannitol:NAD+ 2-oxidoreductase (EC 4.1.3.3), encoded by Clo1100_3071.
- H2O + UDP-N-acetyl-alpha-D-glucosamine(2-) ⇌ H(+) + UDP + N-acetyl-alpha-D-mannosamine in the intracellular. UDP-N-acetyl-D-glucosamine 2-epimerase (EC 3.2.1.-, 3.2.1.183, 5.1.3.14), encoded by MetaCyc_GJVM_284_MONOMER.
- N,N'-diacetylchitobiose + H2O ⇌ 2 N-acetyl-D-glucosamine in the intracellular. chitobiose N-acetylglucosaminohydrolase (EC 3.2.1.52), encoded by Clo1100_0250.
- H2O + chitin ⇌ N-acetyl-D-glucosamine + chitin in the intracellular. D-Mannitol:NAD+ 2-oxidoreductase (EC 3.2.1.14), encoded by Clo1100_1900.
- H2O + chitin ⇌ N-acetyl-D-glucosaminide + chitin in the intracellular. [1,4-(N-Acetyl-beta-D-glucosaminyl)]n glycanohydrolase (EC 3.2.1.14), encoded by Clo1100_1900.
- UDP-N-acetyl-alpha-D-glucosamine(2-) ⇌ UDP-N-acetyl-alpha-D-mannosamine in the intracellular. UDP-N-acetyl-D-glucosamine 2-epimerase (EC 5.1.3.14), encoded by MetaCyc_GJVM_284_MONOMER.
- H2O + 1,4-beta-D-Xylan ⇌ D-xylose + 1,4-beta-D-Xylan in the intracellular. D-xylose xylohydrolase (EC 3.2.1.37), encoded by Clo1100_0942 or Clo1100_4052.
- H2O + Arabinan ⇌ L-arabinopyranose + Arabinan in the intracellular. alpha-L-arabinan arabinofuranohydrolase (EC 3.2.1.55), encoded by Clo1100_0902 or Clo1100_0939 or Clo1100_2297 or Clo1100_4052.

Subsystem: Amino sugar and nucleotide sugar metabolism